One subsystem of SRR9220658.asm1 (Gibbons-Lab/2021_microbiome_course_data), a genome-scale metabolic model of an organism or community that the file does not name: 17 reactions and 22 genes.
The model file names no subsystems; reactions are grouped by the subsystem or pathway that their identifiers have in BiGG, VMH, KEGG or MetaCyc, so a group may be only a fragment of its pathway.

reaction | equation | compartment | EC | gene rule | PMID
Alkaline phosphatase  Dihydroneopterin | 2-Amino-4-hydroxy-6-(erythro-1,2,3-trihydroxypropyl)dihydropteridine triphosphate + 3 H2O => Dihydroneopterin + 2 H+ + 3 Phosphate | cytosol | 3.1.3.1 | k141_203_111 or k141_82_33 | -
Folate reductase | Folate + NADPH + H+ => 7,8-Dihydrofolate + NADP+ | cytosol | 1.5.1.3 | k141_168_215 | -
Glycolaldehyde dehydrogenase | Glycolaldehyde + H2O + NAD+ => Glycolate + 2 H+ + NADH | cytosol | 1.2.1.21 | k141_146_54 or k141_168_113 or k141_203_178 or k141_27_106 or k141_27_49 or k141_39_44 | -
2-amino-4-hydroxy-6-hydroxymethyldihydropteridine diphosphokinase | 2 Amino 4 hydroxy 6 hydroxymethyl 7 8 dihydropteridine + ATP => 2 Amino 4 hydroxy 6 hydroxymethyl 7 8 dihydropteridine diphosphate + AMP + H+ | cytosol | - | k141_123_160 or k141_168_305 | -
Dihydropteroate synthase | 2 Amino 4 hydroxy 6 hydroxymethyl 7 8 dihydropteridine diphosphate + 4-Aminobenzoate => Dihydropteroate + Diphosphate | cytosol | 2.5.1.15 | k141_123_160 | -
Aminomethyltransferase | 5-Formyltetrahydrofolate + H+ => H2O + 5,10-Methenyltetrahydrofolate | cytosol | 2.1.2.10 | k141_145_75 or k141_145_81 | -
Methenyltetrahydrofolate cyclohydrolase | H2O + 5,10-Methenyltetrahydrofolate <=> 10-Formyltetrahydrofolate + H+ | cytosol | 1.5.1.15, 3.5.4.9 | k141_116_18 | -
Formyltetrahydrofolate deformylase | 10-Formyltetrahydrofolate + H2O => Formate + H+ + 5,6,7,8-Tetrahydrofolate | cytosol | 3.5.1.10 | k141_142_5 | -
Formate-tetrahydrofolate ligase | ATP + Formate + 5,6,7,8-Tetrahydrofolate => 10-Formyltetrahydrofolate + ADP + Phosphate | cytosol | 6.3.4.3 | k141_116_18 | -
Glycine Cleavage System | Glycine + NAD+ + 5,6,7,8-Tetrahydrofolate => CO2 + 5,10-Methylenetetrahydrofolate + NADH + Ammonium | cytosol | 1.4.4.2, 1.8.1.4, 2.1.2.10 | k141_145_82 or (k141_145_81 and k141_145_82 and k141_145_83 and k141_168_279) | -
Methylenetetrahydrofolate dehydrogenase (NADP) | 5,10-Methylenetetrahydrofolate + NADP+ <=> 5,10-Methenyltetrahydrofolate + NADPH | cytosol | 1.5.1.5 | k141_116_18 | -
Methenyltetrahydrofolate cyclohydrolase | H2O + 5,10-Methenyltetrahydrofolate => 10-Formyltetrahydrofolate + H+ | cytosol | 1.5.1.15, 3.5.4.9 | k141_116_18 | -
Tetrahydrofolate aminomethyltransferase | H2O + 5,10-Methenyltetrahydrofolate => 5-Formyltetrahydrofolate + H+ | cytosol | 2.1.2.10 | k141_1_103 | -
5 formethyltetrahydrofolate cyclo ligase | 5-Formyltetrahydrofolate + ATP => ADP + 5,10-Methenyltetrahydrofolate + Phosphate | cytosol | 6.3.3.2 | k141_145_75 | -
Methylenetetrahydrofolate dehydrogenase  NAD | 5,10-Methylenetetrahydrofolate + NAD+ => 5,10-Methenyltetrahydrofolate + NADH | cytosol | 1.5.1.15 | k141_116_18 or k141_169_16 | -
5,10-methylenetetrahydrofolate reductase (NADH) | 2 H+ + 5,10-Methylenetetrahydrofolate + NADH => 5-Methyltetrahydrofolate + NAD+ | cytosol | 1.5.1.20 | k141_167_112 | -
5 10 methylenetetrahydrofolatereductase  NADPH | 2 H+ + 5,10-Methylenetetrahydrofolate + NADPH => 5-Methyltetrahydrofolate + NADP+ | cytosol | 1.5.1.20 | k141_167_112 or k141_169_8 | -

Genes: k141_203_111, k141_82_33, k141_123_160, k141_168_215, k141_145_75, k141_145_81, k141_142_5, k141_116_18, k141_146_54, k141_168_113, k141_203_178, k141_27_106, k141_27_49, k141_39_44, k141_145_82, k141_145_83, k141_168_279, k141_168_305, k141_169_16, k141_167_112, k141_169_8, k141_1_103

Subsystem: Folate Metabolism